Cardiolipin Biosynthesis CL(i-13:0/i-12:0/a-15:0/a-13:0)[rac] (SMP0431766)

Organism: Mus musculus
Category: Metabolite Pathway / Metabolic

Description:
Cardiolipin (CL) is an important component of the inner mitochondrial membrane where it constitutes about 20% of the total lipid composition. It is essential for the optimal function of numerous enzymes that are involved in mitochondrial energy metabolism (Wikipedia). Cardiolipin biosynthesis occurs mainly in the mitochondria, but there also exists an alternative synthesis route for CDP-diacylglycerol that takes place in the endoplasmic reticulum. This second route may supplement this pathway. All membrane-localized enzymes are coloured dark green in the image. First, dihydroxyacetone phosphate (or glycerone phosphate) from glycolysis is used by the cytosolic enzyme glycerol-3-phosphate dehydrogenase [NAD(+)] to synthesize sn-glycerol 3-phosphate. Second, the mitochondrial outer membrane enzyme glycerol-3-phosphate acyltransferase esterifies an acyl-group to the sn-1 position of sn-glycerol 3-phosphate to form 1-acyl-sn-glycerol 3-phosphate (lysophosphatidic acid or LPA). Third, the enzyme 1-acyl-sn-glycerol-3-phosphate acyltransferase converts LPA into phosphatidic acid (PA or 1,2-diacyl-sn-glycerol 3-phosphate) by esterifying an acyl-group to the sn-2 position of the glycerol backbone. PA is then transferred to the inner mitochondrial membrane to continue cardiolipin synthesis. Fourth, magnesium-dependent phosphatidate cytidylyltransferase catalyzes the conversion of PA into CDP-diacylglycerol. Fifth, CDP-diacylglycerol--glycerol-3-phosphate 3-phosphatidyltransferase synthesizes phosphatidylglycerophosphate (PGP). Sixth, phosphatidylglycerophosphatase and protein-tyrosine phosphatase dephosphorylates PGP to form phosphatidylglycerol (PG). Last, cardiolipin synthase catalyzes the synthesis of cardiolipin by transferring a phosphatidyl group from a second CDP-diacylglycerol to PG. It requires a divalent metal cation cofactor.

Proteins:
Glycerol-3-phosphate dehydrogenase [NAD(+)], cytoplasmic (Gpd1, P13707); Glycerol-3-phosphate dehydrogenase [NAD(+)], cytoplasmic (Gpd1, Q5DTS5); 1-Acyl-sn-glycerol-3-phosphate acyltransferase epsilon (Agpat5, Q9D1E8); 1-acyl-sn-glycerol-3-phosphate acyltransferase epsilon (Agpat5, Q8CGN6); Phosphatidate cytidylyltransferase 2 (Cds2, Q99L43); Phosphatidate cytidylyltransferase 2 (Cds2, Q6NSU1); CDP-diacylglycerol--glycerol-3-phosphate 3-phosphatidyltransferase, mitochondrial (Pgs1, Q8BHF7); CDP-diacylglycerol--glycerol-3-phosphate 3-phosphatidyltransferase, mitochondrial (Pgs1, Q8R4R7); Phosphatidylglycerophosphatase and protein-tyrosine phosphatase 1 (Ptpmt1, Q66GT5); Phosphatidylglycerophosphatase and protein-tyrosine phosphatase 1 (Ptpmt1, Q9D622); Glycerol-3-phosphate acyltransferase; Cardiolipin synthase

Genes in the diagram:
Gpam, Crls1

Metabolites:
CDP-DG(a-15:0/a-13:0); CDP-DG(i-13:0/i-12:0); Coenzyme A; Cytidine monophosphate; Cytidine triphosphate; Dihydroxyacetone phosphate; Glycerol 3-phosphate; Hydrogen Ion; Isododecanoyl-CoA; Isotridecanoyl-CoA; LysoPA(i-13:0/0:0); NAD; NADH; PA(i-13:0/i-12:0); PG(16:0/16:0); PGP(i-13:0/i-12:0); Phosphate; Pyrophosphate; Water

Reactions among these elements:
1. Dihydroxyacetone phosphate + NADH => Glycerol 3-phosphate + NAD; catalyst: Glycerol-3-phosphate dehydrogenase [NAD(+)], cytoplasmic (Gpd1)
2. Isotridecanoyl-CoA + Glycerol 3-phosphate => Coenzyme A + LysoPA(i-13:0/0:0); catalyst: Glycerol-3-phosphate acyltransferase
3. LysoPA(i-13:0/0:0) + Isododecanoyl-CoA => PA(i-13:0/i-12:0) + Coenzyme A; catalyst: 1-Acyl-sn-glycerol-3-phosphate acyltransferase epsilon
4. Cytidine triphosphate + PA(i-13:0/i-12:0) => Pyrophosphate + CDP-DG(i-13:0/i-12:0); catalyst: Phosphatidate cytidylyltransferase 2
5. CDP-DG(i-13:0/i-12:0) + Glycerol 3-phosphate => PGP(i-13:0/i-12:0) + Cytidine monophosphate; catalyst: CDP-diacylglycerol--glycerol-3-phosphate 3-phosphatidyltransferase, mitochondrial

References:
PMID 3027100, PMID 3755721, PMID 3015943, PMID 1721057, PMID 16682971, PMID 16141072